De Novo Triacylglycerol Biosynthesis TG(18:0/20:2(11Z,14Z)/16:1(9Z)) (SMP0159367)

Organism: Bos taurus
Category: Metabolite Pathway / Metabolic
Propagated by homology from SMP0032962

Description
A triglyceride (TG, triacylglycerol, TAG, or triacylglyceride) is an ester derived from glycerol and three fatty acids. Triglycerides are the main constituents of body fat in humans and other animals, as well as vegetable fat. They are also present in the blood to enable the bidirectional transference of adipose fat and blood glucose from the liver, and are a major component of human skin oils. (Wikipedia) De novo biosynthesis of triglycerides is also known as the phosphatidic acid pathway, and it is mainly associated with the liver and adipose tissue. All membrane-localized enzymes are coloured dark green in the image. First, dihydroxyacetone phosphate (or glycerone phosphate) from glycolysis is used by the cytosolic enzyme glycerol-3-phosphate dehydrogenase [NAD(+)] to synthesize sn-glycerol 3-phosphate. Second, the mitochondrial outer membrane enzyme glycerol-3-phosphate acyltransferase esterifies an acyl-group to the sn-1 position of sn-glycerol 3-phosphate to form 1-acyl-sn-glycerol 3-phosphate (lysophosphatidic acid or LPA). The next three steps are localized to the endoplasmic reticulum membrane. The enzyme 1-acyl-sn-glycerol-3-phosphate acyltransferase converts LPA into phosphatidic acid (1,2-diacyl-sn-glycerol 3-phosphate) by esterifying an acyl-group to the sn-2 position of the glycerol backbone. Next, magnesium-dependent phosphatidate phosphatase catalyzes the conversion of phosphatidic acid into diacylglycerol. Last, the enzyme diacylglycerol O-acyltransferase synthesizes triacylglycerol from diacylglycerol and a fatty acyl-CoA.

Reactions among these elements
1. Dihydroxyacetone phosphate + NADH => Glycerol 3-phosphate + NAD; catalysed by Glycerol-3-phosphate dehydrogenase [NAD(+)], cytoplasmic (GPD1)
2. Stearoyl-CoA + Glycerol 3-phosphate => Coenzyme A + LysoPA(18:0/0:0); catalysed by Glycerol-3-phosphate acyltransferase (GNPAT), glycerol-3-phosphate acyltransferase
3. LysoPA(18:0/0:0) + Eicosadienoyl-CoA => Coenzyme A + PA(18:0/20:2(11Z,14Z)); catalysed by 1-Acyl-sn-glycerol-3-phosphate acyltransferase (AGPAT1)
4. PA(18:0/20:2(11Z,14Z)) + Water => DG(18:0/20:2(11Z,14Z)/0:0) + Phosphate; catalysed by Phosphatidate phosphatase
5. DG(18:0/20:2(11Z,14Z)/0:0) + Palmitoleyl-CoA => TG(18:0/20:2(11Z,14Z)/16:1(9Z)) + Coenzyme A; catalysed by Diacylglycerol O-acyltransferase

Proteins
Glycerol-3-phosphate dehydrogenase [NAD(+)], cytoplasmic (GPD1, Q5EA88)

Metabolites
Coenzyme A; DG(18:0/20:2(11Z,14Z)/0:0); Dihydroxyacetone phosphate; Eicosadienoyl-CoA; Glycerol 3-phosphate; Hydrogen Ion; LysoPA(18:0/0:0); NAD; NADH; PA(18:0/20:2(11Z,14Z)); Palmitoleyl-CoA; Phosphate; Stearoyl-CoA; TG(18:0/20:2(11Z,14Z)/16:1(9Z)); Water

References
PMID 16305752, PMID 16276094, PMID 11860120, PMID 19393038, PMID 11827942, PMID 12077321